agita_genomic (mishakula-group/Dechloromonas_agitata_GSM): putrescine degradation V
Organism: an organism or community that the file does not name
3 reactions and 2 genes.

1. 3-aminopropanal:NAD+ oxidoreductase, EC 1.2.1.5
   2 H+-c0 + NADH-c0 + beta-Alanine-c0 <-> H2O-c0 + NAD-c0 + 3-Aminopropanal-c0  (cytosol)
   Genes: NZ_KI912532_1_1338042_1336603 or NZ_KI912532_1_1972421_1970919
   KEGG R00904; MetaNetX MNXR95748

2. 4-aminobutanal:NAD+ 1-oxidoreductase, EC 1.2.1.3, 1.1.1.70
   H2O-c0 + NAD-c0 + 4-Aminobutanal-c0 -> 2 H+-c0 + NADH-c0 + GABA-c0  (cytosol)
   Genes: NZ_KI912532_1_1338042_1336603 or NZ_KI912532_1_1972421_1970919
   KEGG R02549; MetaNetX MNXR95191

3. 1-pyrroline dehydrogenase, EC 1.2.1.19, 1.5.1.35
   2 H2O-c0 + NAD-c0 + 1-Pyrroline-c0 -> 2 H+-c0 + NADH-c0 + GABA-c0  (cytosol)
   Genes: NZ_KI912532_1_1338042_1336603 or NZ_KI912532_1_1972421_1970919
   MetaNetX MNXR114986

Genes: NZ_KI912532_1_1338042_1336603, NZ_KI912532_1_1972421_1970919